# Metabolic pathways - Providencia vermicola (part 4 of 9)
KEGG pathway pvc01100
Organism: Providencia vermicola (Prokaryotes > Bacteria > Enterobacteria > Providencia)
Derived from the reference map by orthology, which does not show that the pathway is active here.

UDP-MurNAc biosynthesis, Fru-6P => UDP-MurNAc (module M00995, complete in this genome):
(1) D-Fructose 6-phosphate <=> D-Glucosamine 6-phosphate. L-Glutamine + D-Fructose 6-phosphate <=> L-Glutamate + D-Glucosamine 6-phosphate (R00768, EC 2.6.1.16). Catalysed by glutamine---fructose-6-phosphate transaminase (isomerizing): glmS (G3341_00120).
(2) D-Glucosamine 6-phosphate <=> alpha-D-Glucosamine 1-phosphate. alpha-D-Glucosamine 1-phosphate <=> D-Glucosamine 6-phosphate (R02060, EC 5.4.2.10). Catalysed by phosphoglucosamine mutase: glmM (G3341_17755).
(3) alpha-D-Glucosamine 1-phosphate <=> N-Acetyl-alpha-D-glucosamine 1-phosphate. Acetyl-CoA + alpha-D-Glucosamine 1-phosphate <=> CoA + N-Acetyl-alpha-D-glucosamine 1-phosphate (R05332, EC 2.3.1.157). Catalysed by bifunctional UDP-N-acetylglucosamine pyrophosphorylase / glucosamine-1-phosphate N-acetyltransferase: glmU (G3341_00125).
(4) N-Acetyl-alpha-D-glucosamine 1-phosphate <=> UDP-N-acetyl-alpha-D-glucosamine. UTP + N-Acetyl-alpha-D-glucosamine 1-phosphate <=> Diphosphate + UDP-N-acetyl-alpha-D-glucosamine (R00416, EC 2.7.7.23). Catalysed by bifunctional UDP-N-acetylglucosamine pyrophosphorylase / glucosamine-1-phosphate N-acetyltransferase: glmU.
(5) UDP-N-acetyl-alpha-D-glucosamine <=> UDP-N-acetyl-3-(1-carboxyvinyl)-D-glucosamine. Phosphoenolpyruvate + UDP-N-acetyl-alpha-D-glucosamine <=> UDP-N-acetyl-3-(1-carboxyvinyl)-D-glucosamine + Orthophosphate (R00660, EC 2.5.1.7). Catalysed by UDP-N-acetylglucosamine 1-carboxyvinyltransferase: murA (G3341_16500).
(6) UDP-N-acetyl-3-(1-carboxyvinyl)-D-glucosamine <=> UDP-N-acetylmuramate. UDP-N-acetylmuramate + NAD+ <=> UDP-N-acetyl-3-(1-carboxyvinyl)-D-glucosamine + NADH + H+ (R03191, EC 1.3.1.98). Catalysed by UDP-N-acetylmuramate dehydrogenase: murB (G3341_18740). Alternatively: UDP-N-acetylmuramate + NADP+ <=> UDP-N-acetyl-3-(1-carboxyvinyl)-D-glucosamine + NADPH + H+ (R03192, EC 1.3.1.98). Catalysed by UDP-N-acetylmuramate dehydrogenase: murB.

Tryptophan biosynthesis, chorismate => tryptophan (module M00023, complete in this genome):
(1) Chorismate <=> Anthranilate. Chorismate + Ammonia <=> Anthranilate + Pyruvate + H2O (R00985, EC 4.1.3.27). Catalysed by anthranilate synthase component I: G3341_09960; anthranilate synthase component II: G3341_09955. Alternatively: Chorismate + L-Glutamine <=> Anthranilate + Pyruvate + L-Glutamate (R00986, EC 4.1.3.27). Catalysed by anthranilate synthase component I: G3341_09960; anthranilate synthase component II: G3341_09955.
(2) Anthranilate <=> N-(5-Phospho-D-ribosyl)anthranilate. N-(5-Phospho-D-ribosyl)anthranilate + Diphosphate <=> Anthranilate + 5-Phospho-alpha-D-ribose 1-diphosphate (R01073, EC 2.4.2.18). Catalysed by anthranilate phosphoribosyltransferase: trpD (G3341_09950).
(3) N-(5-Phospho-D-ribosyl)anthranilate <=> 1-(2-Carboxyphenylamino)-1-deoxy-D-ribulose 5-phosphate (R03509, EC 5.3.1.24). Catalysed by phosphoribosylanthranilate isomerase: G3341_20210; indole-3-glycerol phosphate synthase / phosphoribosylanthranilate isomerase: trpCF (G3341_09945); phosphoribosyl isomerase A: G3341_05770.
(4) 1-(2-Carboxyphenylamino)-1-deoxy-D-ribulose 5-phosphate <=> Indoleglycerol phosphate. 1-(2-Carboxyphenylamino)-1-deoxy-D-ribulose 5-phosphate <=> Indoleglycerol phosphate + CO2 + H2O (R03508, EC 4.1.1.48). Catalysed by indole-3-glycerol phosphate synthase / phosphoribosylanthranilate isomerase: trpCF.
(5) Indoleglycerol phosphate <=> L-Tryptophan. L-Serine + Indoleglycerol phosphate <=> L-Tryptophan + D-Glyceraldehyde 3-phosphate + H2O (R02722, EC 4.2.1.20). Catalysed by tryptophan synthase alpha chain: trpA (G3341_09935); tryptophan synthase beta chain: trpB (G3341_09940).

De novo pyrimidine biosynthesis, glutamine (+ PRPP) => UMP (module M00051, complete in this genome):
(1) L-Glutamine <=> Carbamoyl phosphate. 2 ATP + L-Glutamine + HCO3- + H2O <=> 2 ADP + Orthophosphate + L-Glutamate + Carbamoyl phosphate (R00575, EC 6.3.5.5). Catalysed by carbamoyl-phosphate synthase large subunit: carB (G3341_03225); carbamoyl-phosphate synthase small subunit: carA (G3341_03220).
(2) Carbamoyl phosphate <=> N-Carbamoyl-L-aspartate. Carbamoyl phosphate + L-Aspartate <=> Orthophosphate + N-Carbamoyl-L-aspartate (R01397, EC 2.1.3.2). Catalysed by aspartate carbamoyltransferase catalytic subunit: pyrB (G3341_17580); aspartate carbamoyltransferase regulatory subunit: G3341_17585.
(3) N-Carbamoyl-L-aspartate <=> (S)-Dihydroorotate. (S)-Dihydroorotate + H2O <=> N-Carbamoyl-L-aspartate (R01993, EC 3.5.2.3). Catalysed by dihydroorotase: pyrC (G3341_13295), G3341_16385.
(4) (S)-Dihydroorotate <=> Orotate. (S)-Dihydroorotate + Quinone <=> Orotate + Hydroquinone (R01868, EC 1.3.5.2). Catalysed by dihydroorotate dehydrogenase: pyrD (G3341_14045).
(5) Orotate + 5-Phospho-alpha-D-ribose 1-diphosphate <=> Orotidine 5'-phosphate. Orotidine 5'-phosphate + Diphosphate <=> Orotate + 5-Phospho-alpha-D-ribose 1-diphosphate (R01870, EC 2.4.2.10). Catalysed by orotate phosphoribosyltransferase: pyrE (G3341_19285).
(6) Orotidine 5'-phosphate <=> UMP. Orotidine 5'-phosphate <=> UMP + CO2 (R00965, EC 4.1.1.23). Catalysed by orotidine-5'-phosphate decarboxylase: pyrF (G3341_10060).

Glyoxylate cycle (module M00012, complete in this genome):
(1) Acetyl-CoA + Oxaloacetate <=> Citrate. Reaction R00351 (G3341_15005, prpC), as in step 1 of module M00009.
(2) Citrate <=> cis-Aconitate. Reaction R01325 (acnB, acnA), as in step 2 of module M00009.
(3) cis-Aconitate <=> Isocitrate. Reaction R01900 (acnB, acnA), as in step 2 of module M00009.
(4) Isocitrate <=> Glyoxylate. Isocitrate <=> Succinate + Glyoxylate (R00479, EC 4.1.3.1). Catalysed by isocitrate/methylisocitrate lyase: aceA.
(5) Acetyl-CoA + Glyoxylate <=> (S)-Malate. (S)-Malate + CoA <=> Acetyl-CoA + H2O + Glyoxylate (R00472, EC 2.3.3.9). Catalysed by malate synthase: aceB (G3341_01870).
(6) (S)-Malate <=> Oxaloacetate. Reaction R00342 (mdh), as in step 10 of module M00009.

Und-P-alpha-L-Ara4N biosynthesis, UDP-Glc => UDP-L-Ara4FN => Und-P-alpha-L-Ara4N (module M00761, complete in this genome):
(1) UDP-glucose <=> UDP-glucuronate. UDP-glucose + H2O + 2 NAD+ <=> UDP-glucuronate + 2 NADH + 2 H+ (R00286, EC 1.1.1.22). Catalysed by UDPglucose 6-dehydrogenase: G3341_19350.
(2) UDP-glucuronate <=> UDP-L-Ara4O. UDP-glucuronate + NAD+ <=> UDP-L-Ara4O + CO2 + NADH + H+ (R07658, EC 1.1.1.305). Catalysed by UDP-4-amino-4-deoxy-L-arabinose formyltransferase / UDP-glucuronic acid dehydrogenase (UDP-4-keto-hexauronic acid decarboxylating): arnA (G3341_11935).
(3) UDP-L-Ara4O <=> UDP-L-Ara4N. UDP-L-Ara4O + L-Glutamate <=> UDP-L-Ara4N + 2-Oxoglutarate (R07659, EC 2.6.1.87). Catalysed by UDP-4-amino-4-deoxy-L-arabinose-oxoglutarate aminotransferase: arnB (G3341_11945).
(4) UDP-L-Ara4N <=> UDP-L-Ara4FN. 10-Formyltetrahydrofolate + UDP-L-Ara4N <=> Tetrahydrofolate + UDP-L-Ara4FN (R07660, EC 2.1.2.13). Catalysed by UDP-4-amino-4-deoxy-L-arabinose formyltransferase / UDP-glucuronic acid dehydrogenase (UDP-4-keto-hexauronic acid decarboxylating): arnA.
(5) UDP-L-Ara4FN <=> Undecaprenyl phosphate alpha-L-Ara4FN. UDP-L-Ara4FN + di-trans,poly-cis-Undecaprenyl phosphate <=> Undecaprenyl phosphate alpha-L-Ara4FN + UDP (R07661, EC 2.4.2.53). Catalysed by undecaprenyl-phosphate 4-deoxy-4-formamido-L-arabinose transferase: arnC (G3341_11940).
(6) Undecaprenyl phosphate alpha-L-Ara4FN <=> Undecaprenyl phosphate alpha-L-Ara4N. Undecaprenyl phosphate alpha-L-Ara4FN + H2O <=> Undecaprenyl phosphate alpha-L-Ara4N + Formate (R07662, EC 3.5.1.-). Catalysed by undecaprenyl phosphate-alpha-L-ara4FN deformylase: G3341_11930.

Pyrimidine deoxyribonucleotide biosynthesis, UDP => dTTP (module M00938, complete in this genome):
(1) UDP <=> dUDP. Reaction R02018 (nrdA, nrdE, nrdB, nrdF), as in step 7 of module M00053.
(2) dUDP <=> dUTP. Reaction R02331 (ndk), as in step 8 of module M00053.
(3) dUTP <=> dUMP. dUTP + H2O <=> dUMP + Diphosphate (R02100, EC 3.6.1.23). Catalysed by dUTP diphosphatase: dut (G3341_19275).
(4) dUMP <=> dTMP. dUMP + 5,10-Methylenetetrahydrofolate <=> Dihydrofolate + dTMP (R02101, EC 2.1.1.45). Catalysed by thymidylate synthase: G3341_15770.
(5) dTMP <=> dTDP. ATP + dTMP <=> ADP + dTDP (R02094, EC 2.7.4.9). Catalysed by dTMP kinase: G3341_08950.
(6) dTDP <=> dTTP. ATP + dTDP <=> ADP + dTTP (R02093, EC 2.7.4.6). Catalysed by nucleoside-diphosphate kinase: ndk.

Ornithine biosynthesis, glutamate => ornithine (module M00028, complete in this genome):
(1) L-Glutamate <=> N-Acetyl-L-glutamate. Acetyl-CoA + L-Glutamate <=> CoA + N-Acetyl-L-glutamate (R00259, EC 2.3.1.1). Catalysed by amino-acid N-acetyltransferase: argA (G3341_15720).
(2) N-Acetyl-L-glutamate <=> N-Acetyl-L-glutamate 5-phosphate. ATP + N-Acetyl-L-glutamate <=> ADP + N-Acetyl-L-glutamate 5-phosphate (R02649, EC 2.7.2.8). Catalysed by acetylglutamate kinase: argB (G3341_18830).
(3) N-Acetyl-L-glutamate 5-phosphate <=> N-Acetyl-L-glutamate 5-semialdehyde. N-Acetyl-L-glutamate 5-semialdehyde + Orthophosphate + NADP+ <=> N-Acetyl-L-glutamate 5-phosphate + NADPH + H+ (R03443, EC 1.2.1.38). Catalysed by N-acetyl-gamma-glutamyl-phosphate reductase: argC (G3341_18835).
(4) N-Acetyl-L-glutamate 5-semialdehyde <=> N-Acetylornithine. N-Acetylornithine + 2-Oxoglutarate <=> N-Acetyl-L-glutamate 5-semialdehyde + L-Glutamate (R02283, EC 2.6.1.11). Catalysed by acetylornithine/N-succinyldiaminopimelate aminotransferase: G3341_01545.
(5) N-Acetylornithine <=> L-Ornithine. N-Acetylornithine + H2O <=> Acetate + L-Ornithine (R00669, EC 3.5.1.16). Catalysed by acetylornithine deacetylase: argE (G3341_18840).

Guanine ribonucleotide biosynthesis, IMP => GDP,GTP (module M00050, complete in this genome):
(1) IMP <=> Xanthosine 5'-phosphate. IMP + NAD+ + H2O <=> Xanthosine 5'-phosphate + NADH + H+ (R01130, EC 1.1.1.205). Catalysed by IMP dehydrogenase: guaB (G3341_09505).
(2) Xanthosine 5'-phosphate <=> GMP. ATP + Xanthosine 5'-phosphate + Ammonia <=> AMP + Diphosphate + GMP (R01230, EC 6.3.5.2). Catalysed by GMP synthase (glutamine-hydrolysing): guaA (G3341_09510). Alternatively: ATP + Xanthosine 5'-phosphate + L-Glutamine + H2O <=> AMP + Diphosphate + GMP + L-Glutamate (R01231, EC 6.3.5.2). Catalysed by GMP synthase (glutamine-hydrolysing): guaA.
(3) GMP <=> GDP. ATP + GMP <=> ADP + GDP (R00332, EC 2.7.4.8). Catalysed by guanylate kinase: gmk (G3341_01310).
(4) GDP <=> GTP. ATP + GDP <=> ADP + GTP (R00330, EC 2.7.4.6). Catalysed by nucleoside-diphosphate kinase: ndk.

Pyrimidine ribonucleotide biosynthesis, UMP => UDP/UTP,CDP/CTP (module M00052, complete in this genome):
(1) UMP <=> UDP. ATP + UMP <=> ADP + UDP (R00158, EC 2.7.4.22). Catalysed by uridylate kinase: pyrH (G3341_15590).
(2) UDP <=> UTP. ATP + UDP <=> ADP + UTP (R00156, EC 2.7.4.6). Catalysed by nucleoside-diphosphate kinase: ndk.
(3) UTP <=> CTP. ATP + UTP + Ammonia <=> ADP + Orthophosphate + CTP (R00571, EC 6.3.4.2). Catalysed by CTP synthase: pyrG (G3341_05180). Alternatively: ATP + UTP + L-Glutamine + H2O <=> ADP + Orthophosphate + CTP + L-Glutamate (R00573, EC 6.3.4.2). Catalysed by CTP synthase: pyrG.
(4) CTP <=> CDP. ATP + CDP <=> ADP + CTP (R00570, EC 2.7.4.6). Catalysed by nucleoside-diphosphate kinase: ndk.

Glucuronate degradation, glucuronate => pyruvate + glyceraldehyde-3P (module M00061, complete in this genome):
(1) D-Glucuronate <=> D-Fructuronate (R01482, EC 5.3.1.12). Catalysed by glucuronate isomerase: uxaC (G3341_10315).
(2) D-Fructuronate <=> D-Mannonate. D-Mannonate + NAD+ <=> D-Fructuronate + NADH + H+ (R02454, EC 1.1.1.57). Catalysed by fructuronate reductase: G3341_10320.
(3) D-Mannonate <=> 2-Dehydro-3-deoxy-D-gluconate. D-Mannonate <=> 2-Dehydro-3-deoxy-D-gluconate + H2O (R05606, EC 4.2.1.8). Catalysed by mannonate dehydratase: uxuA (G3341_00805).
(4) 2-Dehydro-3-deoxy-D-gluconate <=> 2-Dehydro-3-deoxy-6-phospho-D-gluconate. ATP + 2-Dehydro-3-deoxy-D-gluconate <=> ADP + 2-Dehydro-3-deoxy-6-phospho-D-gluconate (R01541, EC 2.7.1.45). Catalysed by 2-dehydro-3-deoxygluconokinase: G3341_12935.
(5) 2-Dehydro-3-deoxy-6-phospho-D-gluconate <=> Pyruvate + D-Glyceraldehyde 3-phosphate. 2-Dehydro-3-deoxy-6-phospho-D-gluconate <=> D-Glyceraldehyde 3-phosphate + Pyruvate (R05605, EC 4.1.2.14). Catalysed by 2-dehydro-3-deoxyphosphogluconate aldolase / (4S)-4-hydroxy-2-oxoglutarate aldolase: G3341_01885, G3341_12940.

ADP-LDmanHep biosynthesis, sedoheptulose-7P => ADP-LDmanHep (module M00064, complete in this genome):
(1) Sedoheptulose 7-phosphate <=> D-glycero-beta-D-manno-Heptose 7-phosphate (R05645, EC 5.3.1.28). Catalysed by D-sedoheptulose 7-phosphate isomerase: lpcA (G3341_04240).
(2) D-glycero-beta-D-manno-Heptose 7-phosphate <=> D-glycero-beta-D-manno-Heptose 1,7-bisphosphate. ATP + D-glycero-beta-D-manno-Heptose 7-phosphate <=> ADP + D-glycero-beta-D-manno-Heptose 1,7-bisphosphate (R05646, EC 2.7.1.167). Catalysed by D-beta-D-heptose 7-phosphate kinase / D-beta-D-heptose 1-phosphate adenosyltransferase: hldE (G3341_15935).
(3) D-glycero-beta-D-manno-Heptose 1,7-bisphosphate <=> D-glycero-beta-D-manno-Heptose 1-phosphate. D-glycero-beta-D-manno-Heptose 1,7-bisphosphate + H2O <=> D-glycero-beta-D-manno-Heptose 1-phosphate + Orthophosphate (R05647, EC 3.1.3.82). Catalysed by D-glycero-D-manno-heptose 1,7-bisphosphate phosphatase: gmhB (G3341_15435).
(4) D-glycero-beta-D-manno-Heptose 1-phosphate <=> ADP-D-glycero-beta-D-manno-heptose. ATP + D-glycero-beta-D-manno-Heptose 1-phosphate <=> Diphosphate + ADP-D-glycero-beta-D-manno-heptose (R05644, EC 2.7.7.70). Catalysed by D-beta-D-heptose 7-phosphate kinase / D-beta-D-heptose 1-phosphate adenosyltransferase: hldE.
(5) ADP-D-glycero-beta-D-manno-heptose <=> ADP-L-glycero-beta-D-manno-heptose (R05176, EC 5.1.3.20). Catalysed by ADP-L-glycero-D-manno-heptose 6-epimerase: rfaD (G3341_19180).

Pantothenate biosynthesis, valine/L-aspartate => pantothenate (module M00119, complete in this genome):
(1) L-Valine <=> 3-Methyl-2-oxobutanoic acid. Reaction R01214 (G3341_18415), as in step 5 of module M00019.
(2) 3-Methyl-2-oxobutanoic acid <=> 2-Dehydropantoate. 5,10-Methylenetetrahydrofolate + 3-Methyl-2-oxobutanoic acid + H2O <=> Tetrahydrofolate + 2-Dehydropantoate (R01226, EC 2.1.2.11). Catalysed by 3-methyl-2-oxobutanoate hydroxymethyltransferase: panB (G3341_05090).
(3) 2-Dehydropantoate <=> (R)-Pantoate. (R)-Pantoate + NADP+ <=> 2-Dehydropantoate + NADPH + H+ (R02472, EC 1.1.1.169). Catalysed by 2-dehydropantoate 2-reductase: panE (G3341_03485).
(4) New starting compound: L-Aspartate <=> beta-Alanine. L-Aspartate <=> beta-Alanine + CO2 (R00489, EC 4.1.1.11, 4.1.1.15). Catalysed by aspartate 1-decarboxylase: panD (G3341_05080); glutamate decarboxylase: G3341_04080.
(5) (R)-Pantoate + beta-Alanine <=> Pantothenate. ATP + (R)-Pantoate + beta-Alanine <=> AMP + Diphosphate + Pantothenate (R02473, EC 6.3.2.1). Catalysed by pantoate--beta-alanine ligase: panC (G3341_05085).

Coenzyme A biosynthesis, pantothenate => CoA (module M00120, complete in this genome):
(1) Pantothenate <=> D-4'-Phosphopantothenate. ATP + Pantothenate <=> ADP + D-4'-Phosphopantothenate (R03018, EC 2.7.1.33). Catalysed by type I pantothenate kinase: coaA (G3341_18725).
(2) D-4'-Phosphopantothenate <=> (R)-4'-Phosphopantothenoyl-L-cysteine. CTP + D-4'-Phosphopantothenate + L-Cysteine <=> CMP + Diphosphate + (R)-4'-Phosphopantothenoyl-L-cysteine (R04231, EC 6.3.2.5). Catalysed by phosphopantothenoylcysteine decarboxylase / phosphopantothenate---cysteine ligase: coaBC (G3341_19270).
(3) (R)-4'-Phosphopantothenoyl-L-cysteine <=> Pantetheine 4'-phosphate. (R)-4'-Phosphopantothenoyl-L-cysteine <=> Pantetheine 4'-phosphate + CO2 (R03269, EC 4.1.1.36). Catalysed by phosphopantothenoylcysteine decarboxylase / phosphopantothenate---cysteine ligase: coaBC.
(4) Pantetheine 4'-phosphate <=> Dephospho-CoA. ATP + Pantetheine 4'-phosphate <=> Diphosphate + Dephospho-CoA (R03035, EC 2.7.7.3). Catalysed by pantetheine-phosphate adenylyltransferase: coaD (G3341_19205).
(5) Dephospho-CoA <=> CoA. ATP + Dephospho-CoA <=> ADP + CoA (R00130, EC 2.7.1.24). Catalysed by dephospho-CoA kinase: coaE (G3341_06055).

Biotin biosynthesis, pimeloyl-ACP/CoA => biotin (module M00123, complete in this genome):
(1) Pimeloyl-[acyl-carrier protein] <=> 8-Amino-7-oxononanoate. Pimeloyl-[acyl-carrier protein] + L-Alanine <=> 8-Amino-7-oxononanoate + Acyl-carrier protein + CO2 (R10124, EC 2.3.1.47). Catalysed by 8-amino-7-oxononanoate synthase: bioF (G3341_14795).
(2) New starting compound: Pimeloyl-CoA <=> 8-Amino-7-oxononanoate. Pimeloyl-CoA + L-Alanine <=> 8-Amino-7-oxononanoate + CoA + CO2 (R03210, EC 2.3.1.47). Catalysed by 8-amino-7-oxononanoate synthase: bioF.
(3) 8-Amino-7-oxononanoate <=> 7,8-Diaminononanoate. S-Adenosyl-L-methionine + 8-Amino-7-oxononanoate <=> S-Adenosyl-4-methylthio-2-oxobutanoate + 7,8-Diaminononanoate (R03231, EC 2.6.1.62). Catalysed by adenosylmethionine---8-amino-7-oxononanoate aminotransferase: bioA (G3341_14805).
(4) 7,8-Diaminononanoate <=> Dethiobiotin. ATP + 7,8-Diaminononanoate + CO2 <=> ADP + Orthophosphate + Dethiobiotin (R03182, EC 6.3.3.3). Catalysed by dethiobiotin synthetase: bioD (G3341_10175), bioD (G3341_14785).
(5) Dethiobiotin <=> Biotin. Dethiobiotin + Sulfur donor + 2 S-Adenosyl-L-methionine + 2 e- + 2 H+ <=> Biotin + 2 L-Methionine + 2 5'-Deoxyadenosine (R01078, EC 2.8.1.6). Catalysed by biotin synthase: bioB (G3341_14800).

Homoprotocatechuate degradation, homoprotocatechuate => 2-oxohept-3-enedioate (module M00533, complete in this genome):
(1) 3,4-Dihydroxyphenylacetate <=> 2-Hydroxy-5-carboxymethylmuconate semialdehyde. 3,4-Dihydroxyphenylacetate + Oxygen <=> 2-Hydroxy-5-carboxymethylmuconate semialdehyde (R03303, EC 1.13.11.15). Catalysed by 3,4-dihydroxyphenylacetate 2,3-dioxygenase: hpaD (G3341_03900).
(2) 2-Hydroxy-5-carboxymethylmuconate semialdehyde <=> 5-Carboxymethyl-2-hydroxymuconate. 2-Hydroxy-5-carboxymethylmuconate semialdehyde + NAD+ + H2O <=> 5-Carboxymethyl-2-hydroxymuconate + NADH + H+ (R04418, EC 1.2.1.60). Catalysed by 5-carboxymethyl-2-hydroxymuconic-semialdehyde dehydrogenase: hpaE (G3341_03905).
(3) 5-Carboxymethyl-2-hydroxymuconate <=> 5-Carboxy-2-oxohept-3-enedioate (R04379, EC 5.3.3.10). Catalysed by 5-carboxymethyl-2-hydroxymuconate isomerase: G3341_03895.
(4) 5-Carboxy-2-oxohept-3-enedioate <=> 2-Hydroxyhepta-2,4-dienedioate. 5-Carboxy-2-oxohept-3-enedioate <=> 2-Hydroxyhepta-2,4-dienedioate + CO2 (R04380, EC 4.1.1.68). Catalysed by 5-oxopent-3-ene-1,2,5-tricarboxylate decarboxylase / 2-hydroxyhepta-2,4-diene-1,7-dioate isomerase: G3341_03910, G3341_03915.
(5) 2-Hydroxyhepta-2,4-dienedioate <=> 2-Oxohept-3-enedioate. 2-Oxohept-3-enedioate <=> 2-Hydroxyhepta-2,4-dienedioate (R04134, EC 5.3.3.-). Catalysed by 5-oxopent-3-ene-1,2,5-tricarboxylate decarboxylase / 2-hydroxyhepta-2,4-diene-1,7-dioate isomerase: G3341_03910, G3341_03915.

Molybdenum cofactor biosynthesis, GTP => molybdenum cofactor (module M00880, complete in this genome):
(1) GTP <=> (8S)-3',8-Cyclo-7,8-dihydroguanosine 5'-triphosphate. GTP + S-Adenosyl-L-methionine + Reduced acceptor <=> (8S)-3',8-Cyclo-7,8-dihydroguanosine 5'-triphosphate + 5'-Deoxyadenosine + L-Methionine + Acceptor (R09394, EC 4.1.99.22). Catalysed by GTP 3',8-cyclase: moaA (G3341_14770).
(2) (8S)-3',8-Cyclo-7,8-dihydroguanosine 5'-triphosphate <=> Precursor Z. (8S)-3',8-Cyclo-7,8-dihydroguanosine 5'-triphosphate + H2O <=> Precursor Z + Diphosphate (R11372, EC 4.6.1.17). Catalysed by cyclic pyranopterin monophosphate synthase: moaC (G3341_14765).
(3) Precursor Z <=> Molybdopterin. Precursor Z + 2 Thiocarboxy-[sulfur-carrier protein] <=> Molybdopterin + 2 Sulfur-carrier protein (R09395, EC 2.8.1.12). Catalysed by molybdopterin synthase catalytic subunit: moaE (G3341_14755).
(4) Molybdopterin <=> Adenylated molybdopterin. ATP + Molybdopterin <=> Diphosphate + Adenylated molybdopterin (R09726, EC 2.7.7.75). Catalysed by molybdopterin adenylyltransferase: mog (G3341_03140).
(5) Adenylated molybdopterin <=> Molybdoenzyme molybdenum cofactor. Adenylated molybdopterin + Molybdate <=> Molybdoenzyme molybdenum cofactor + AMP + H2O (R09735, EC 2.10.1.1). Catalysed by molybdopterin molybdotransferase: moeA (G3341_14660).

Adenine ribonucleotide biosynthesis, IMP => ADP,ATP (module M00049, complete in this genome):
(1) IMP <=> N6-(1,2-Dicarboxyethyl)-AMP. GTP + IMP + L-Aspartate <=> GDP + Orthophosphate + N6-(1,2-Dicarboxyethyl)-AMP (R01135, EC 6.3.4.4). Catalysed by adenylosuccinate synthase: G3341_05785, G3341_17975.
(2) N6-(1,2-Dicarboxyethyl)-AMP <=> AMP. N6-(1,2-Dicarboxyethyl)-AMP <=> Fumarate + AMP (R01083, EC 4.3.2.2). Catalysed by adenylosuccinate lyase: G3341_00545, purB.
(3) AMP <=> ADP. ATP + AMP <=> 2 ADP (R00127, EC 2.7.4.3). Catalysed by adenylate kinase: adk (G3341_05265).
(4) ADP <=> ATP. ATP + NDP <=> ADP + Nucleoside triphosphate (R00331, EC 2.7.4.6). Catalysed by nucleoside-diphosphate kinase: ndk.

CMP-KDO biosynthesis, ribulose-5P => CMP-KDO (module M00063, complete in this genome):
(1) D-Ribulose 5-phosphate <=> D-Arabinose 5-phosphate. D-Arabinose 5-phosphate <=> D-Ribulose 5-phosphate (R01530, EC 5.3.1.13). Catalysed by arabinose-5-phosphate isomerase: kdsD (G3341_16535).
(2) D-Arabinose 5-phosphate <=> 3-Deoxy-D-manno-octulosonate 8-phosphate. 3-Deoxy-D-manno-octulosonate 8-phosphate + Orthophosphate <=> Phosphoenolpyruvate + D-Arabinose 5-phosphate + H2O (R03254, EC 2.5.1.55). Catalysed by 2-dehydro-3-deoxyphosphooctonate aldolase (KDO 8-P synthase): kdsA (G3341_11230).
(3) 3-Deoxy-D-manno-octulosonate 8-phosphate <=> 3-Deoxy-D-manno-octulosonate. 3-Deoxy-D-manno-octulosonate 8-phosphate + H2O <=> 3-Deoxy-D-manno-octulosonate + Orthophosphate (R03350, EC 3.1.3.45). Catalysed by 3-deoxy-D-manno-octulosonate 8-phosphate phosphatase (KDO 8-P phosphatase): kdsC (G3341_16540).
(4) 3-Deoxy-D-manno-octulosonate <=> CMP-3-deoxy-D-manno-octulosonate. CTP + 3-Deoxy-D-manno-octulosonate <=> Diphosphate + CMP-3-deoxy-D-manno-octulosonate (R03351, EC 2.7.7.38). Catalysed by 3-deoxy-manno-octulosonate cytidylyltransferase (CMP-KDO synthetase): kdsB (G3341_14120).

Histidine degradation, histidine => N-formiminoglutamate => glutamate (module M00045, complete in this genome):
(1) L-Histidine <=> Urocanate. L-Histidine <=> Urocanate + Ammonia (R01168, EC 4.3.1.3). Catalysed by histidine ammonia-lyase: hutH (G3341_07865).
(2) Urocanate <=> 4-Imidazolone-5-propanoate. 4-Imidazolone-5-propanoate <=> Urocanate + H2O (R02914, EC 4.2.1.49). Catalysed by urocanate hydratase: hutU (G3341_07860), G3341_16785.
(3) 4-Imidazolone-5-propanoate <=> N-Formimino-L-glutamate. 4-Imidazolone-5-propanoate + H2O <=> N-Formimino-L-glutamate (R02288, EC 3.5.2.7). Catalysed by imidazolonepropionase: G3341_07845.
(4) N-Formimino-L-glutamate <=> N-Formyl-L-glutamate. Reaction R02286. No gene is listed for this step.
(5) N-Formyl-L-glutamate <=> L-Glutamate. Reaction R00525. No gene is listed for this step.
  Alternative to steps 4-5: N-Formimino-L-glutamate <=> L-Glutamate. N-Formimino-L-glutamate + H2O <=> L-Glutamate + Formamide (R02285, EC 3.5.3.8). Catalysed by formiminoglutamase: hutG (G3341_06985).

Assimilatory sulfate reduction, sulfate => H2S (module M00176, complete in this genome):
(1) Sulfate <=> Adenylyl sulfate. ATP + Sulfate <=> Diphosphate + Adenylyl sulfate (R00529, EC 2.7.7.4). Catalysed by sulfate adenylyltransferase subunit 1: cysN (G3341_04605); sulfate adenylyltransferase subunit 2: cysD (G3341_04600).
(2) Adenylyl sulfate <=> 3'-Phosphoadenylyl sulfate. ATP + Adenylyl sulfate <=> ADP + 3'-Phosphoadenylyl sulfate (R00509, EC 2.7.1.25). Catalysed by adenylylsulfate kinase: cysC (G3341_04610).
(3) 3'-Phosphoadenylyl sulfate <=> Sulfite. Thioredoxin + 3'-Phosphoadenylyl sulfate <=> Thioredoxin disulfide + Sulfite + Adenosine 3',5'-bisphosphate (R02021, EC 1.8.4.8). Catalysed by phosphoadenosine phosphosulfate reductase: G3341_04565.
(4) Sulfite <=> Hydrogen sulfide. Hydrogen sulfide + 3 NADP+ + 3 H2O <=> Sulfite + 3 NADPH + 3 H+ (R00858, EC 1.8.1.2). Catalysed by sulfite reductase (NADPH) flavoprotein alpha-component: cysJ (G3341_04555); sulfite reductase (NADPH) hemoprotein beta-component: cysI (G3341_04560).

Glycine cleavage system (module M00621, complete in this genome):
(1) Glycine + Lipoylprotein <=> [Protein]-S8-aminomethyldihydrolipoyllysine + CO2 (R03425, EC 1.4.4.2). Catalysed by glycine cleavage system P protein (glycine dehydrogenase): gcvP (G3341_06235).
(2) [Protein]-S8-aminomethyldihydrolipoyllysine + Tetrahydrofolate <=> Dihydrolipoylprotein + 5,10-Methylenetetrahydrofolate + Ammonia (R04125, EC 2.1.2.10). Catalysed by glycine cleavage system T protein (aminomethyltransferase): gcvT (G3341_06225).
(3) Dihydrolipoylprotein <=> Lipoylprotein. Dihydrolipoylprotein + NAD+ <=> Lipoylprotein + NADH + H+ (R03815, EC 1.8.1.4). Catalysed by dihydrolipoyl dehydrogenase: lpdA.
(4) From the substrate of step 2: Glycine + Tetrahydrofolate <=> Ammonia + 5,10-Methylenetetrahydrofolate. Glycine + Tetrahydrofolate + NAD+ <=> 5,10-Methylenetetrahydrofolate + Ammonia + CO2 + NADH + H+ (R01221, EC 1.4.1.27). Catalysed by glycine cleavage system P protein (glycine dehydrogenase): gcvP; dihydrolipoyl dehydrogenase: lpdA; glycine cleavage system T protein (aminomethyltransferase): gcvT; glycine cleavage system H protein: gcvH (G3341_06230).

Galactose degradation, Leloir pathway, galactose => alpha-D-glucose-1P (module M00632, complete in this genome):
(1) D-Galactose <=> alpha-D-Galactose (R10619, EC 5.1.3.3). Catalysed by aldose 1-epimerase: galM (G3341_06735).
(2) alpha-D-Galactose <=> alpha-D-Galactose 1-phosphate. ATP + alpha-D-Galactose <=> ADP + alpha-D-Galactose 1-phosphate (R01092, EC 2.7.1.6). Catalysed by galactokinase: galK (G3341_06730).
(3) alpha-D-Galactose 1-phosphate + UDP-glucose <=> UDP-alpha-D-galactose + D-Glucose 1-phosphate. UDP-glucose + alpha-D-Galactose 1-phosphate <=> D-Glucose 1-phosphate + UDP-alpha-D-galactose (R00955, EC 2.7.7.12). Catalysed by UDPglucose--hexose-1-phosphate uridylyltransferase: G3341_06725.
(4) UDP-alpha-D-galactose <=> UDP-glucose. UDP-glucose <=> UDP-alpha-D-galactose (R00291, EC 5.1.3.2). Catalysed by UDP-glucose 4-epimerase: galE (G3341_06720), galE (G3341_19120).

Leucine biosynthesis, 2-oxoisovalerate => 2-oxoisocaproate (module M00432, complete in this genome):
(1) 3-Methyl-2-oxobutanoic acid + Acetyl-CoA <=> alpha-Isopropylmalate. alpha-Isopropylmalate + CoA <=> Acetyl-CoA + 3-Methyl-2-oxobutanoic acid + H2O (R01213, EC 2.3.3.13). Catalysed by 2-isopropylmalate synthase: leuA (G3341_05910).
(2) alpha-Isopropylmalate => (2R,3S)-3-Isopropylmalate. alpha-Isopropylmalate <=> 2-Isopropylmaleate + H2O (R03968, EC 4.2.1.33). Catalysed by 3-isopropylmalate/(R)-2-methylmalate dehydratase large subunit: leuC (G3341_05900); 3-isopropylmalate/(R)-2-methylmalate dehydratase small subunit: leuD (G3341_05895). Then: (2R,3S)-3-Isopropylmalate <=> 2-Isopropylmaleate + H2O (R04001, EC 4.2.1.33). Catalysed by 3-isopropylmalate/(R)-2-methylmalate dehydratase large subunit: leuC; 3-isopropylmalate/(R)-2-methylmalate dehydratase small subunit: leuD.
(3) (2R,3S)-3-Isopropylmalate <=> 4-Methyl-2-oxopentanoate. (2R,3S)-3-Isopropylmalate + NAD+ <=> (2S)-2-Isopropyl-3-oxosuccinate + NADH + H+ (R04426, EC 1.1.1.85). Catalysed by 3-isopropylmalate dehydrogenase: leuB (G3341_05905). Then: 4-Methyl-2-oxopentanoate + CO2 <=> (2S)-2-Isopropyl-3-oxosuccinate (R01652). Non-enzymatic.

Fatty acid biosynthesis, initiation (module M00082, complete in this genome):
(1) Acetyl-CoA <=> Malonyl-CoA. ATP + Acetyl-CoA + HCO3- <=> ADP + Orthophosphate + Malonyl-CoA (R00742, EC 6.4.1.2). Catalysed by acetyl-CoA carboxylase, biotin carboxylase subunit: accC (G3341_16670); acetyl-CoA carboxylase carboxyl transferase subunit alpha: accA (G3341_10650), accA (G3341_15520); acetyl-CoA carboxylase carboxyl transferase subunit beta: accD (G3341_07980); acetyl-CoA carboxylase biotin carboxyl carrier protein: accB (G3341_16665); acetyl-CoA/propionyl-CoA/long-chain acyl-CoA carboxylase, biotin carboxylase, biotin carboxyl carrier protein: G3341_08350.
(2) Malonyl-CoA <=> Malonyl-[acyl-carrier protein]. Malonyl-CoA + Acyl-carrier protein <=> CoA + Malonyl-[acyl-carrier protein] (R01626, EC 2.3.1.39). Catalysed by [acyl-carrier-protein] S-malonyltransferase: fabD (G3341_08920).
(3) From the substrate of step 1: Acetyl-CoA <=> Acetyl-[acyl-carrier protein]. Reaction R01624. No gene is listed for this step.
(4) Acetyl-[acyl-carrier protein] + Malonyl-[acyl-carrier protein] <=> Acetoacetyl-[acp]. Reaction R04355 (fabB, fabF), as in step 1 of module M00083.
  Alternative to steps 3-4: Acetyl-CoA + Malonyl-[acyl-carrier protein] <=> Acetoacetyl-[acp]. Acetyl-CoA + Malonyl-[acyl-carrier protein] <=> Acetoacetyl-[acp] + CoA + CO2 (R10707, EC 2.3.1.180). Catalysed by 3-oxoacyl-[acyl-carrier-protein] synthase III: G3341_05305, G3341_08915, G3341_17260.

Glycogen biosynthesis, glucose-1P => glycogen/starch (module M00854, complete in this genome):
(1) D-Glucose 1-phosphate <=> UDP-glucose. UTP + D-Glucose 1-phosphate <=> Diphosphate + UDP-glucose (R00289, EC 2.7.7.9). Catalysed by UTP--glucose-1-phosphate uridylyltransferase: galU (G3341_03830), galU (G3341_09825).
(2) UDP-glucose <=> Amylose. Reaction R00292. No gene is listed for this step.
(3) From the substrate of step 1: D-Glucose 1-phosphate <=> ADP-glucose. ATP + D-Glucose 1-phosphate <=> Diphosphate + ADP-glucose (R00948, EC 2.7.7.27). Catalysed by glucose-1-phosphate adenylyltransferase: glgC (G3341_05645).
(4) ADP-glucose <=> Amylose. ADP-glucose + Amylose <=> ADP + Amylose (R02421, EC 2.4.1.21). Catalysed by starch synthase: glgA (G3341_00900).
(5) Amylose <=> Starch (R02110, EC 2.4.1.18). Catalysed by 1,4-alpha-glucan branching enzyme: glgB (G3341_00905).
